Cardiolipin Biosynthesis CL(8:0/15:0/17:0/22:0) (SMP0231699)

Organism: Homo sapiens
Category: Metabolite Pathway / Metabolic

Description:
Cardiolipin (CL) is an important component of the inner mitochondrial membrane where it constitutes about 20% of the total lipid composition. It is essential for the optimal function of numerous enzymes that are involved in mitochondrial energy metabolism (Wikipedia). Cardiolipin biosynthesis occurs mainly in the mitochondria, but there also exists an alternative synthesis route for CDP-diacylglycerol that takes place in the endoplasmic reticulum. This second route may supplement this pathway. All membrane-localized enzymes are coloured dark green in the image. First, dihydroxyacetone phosphate (or glycerone phosphate) from glycolysis is used by the cytosolic enzyme glycerol-3-phosphate dehydrogenase [NAD(+)] to synthesize sn-glycerol 3-phosphate. Second, the mitochondrial outer membrane enzyme glycerol-3-phosphate acyltransferase esterifies an acyl-group to the sn-1 position of sn-glycerol 3-phosphate to form 1-acyl-sn-glycerol 3-phosphate (lysophosphatidic acid or LPA). Third, the enzyme 1-acyl-sn-glycerol-3-phosphate acyltransferase converts LPA into phosphatidic acid (PA or 1,2-diacyl-sn-glycerol 3-phosphate) by esterifying an acyl-group to the sn-2 position of the glycerol backbone. PA is then transferred to the inner mitochondrial membrane to continue cardiolipin synthesis. Fourth, magnesium-dependent phosphatidate cytidylyltransferase catalyzes the conversion of PA into CDP-diacylglycerol. Fifth, CDP-diacylglycerol--glycerol-3-phosphate 3-phosphatidyltransferase synthesizes phosphatidylglycerophosphate (PGP). Sixth, phosphatidylglycerophosphatase and protein-tyrosine phosphatase dephosphorylates PGP to form phosphatidylglycerol (PG). Last, cardiolipin synthase catalyzes the synthesis of cardiolipin by transferring a phosphatidyl group from a second CDP-diacylglycerol to PG. It requires a divalent metal cation cofactor.

Reactions among these elements:
1. Dihydroxyacetone phosphate + NADH => Glycerol 3-phosphate + NAD; enzyme: Glycerol-3-phosphate dehydrogenase [NAD(+)], cytoplasmic (GPD1)
2. Octanoyl-CoA + Glycerol 3-phosphate => Coenzyme A + LysoPA(8:0/0:0); enzyme: Glycerol-3-phosphate acyltransferase (GPAM)
3. LysoPA(8:0/0:0) + Pentadecanoyl-CoA => Coenzyme A + PA(8:0/15:0); enzyme: 1-Acyl-sn-glycerol-3-phosphate acyltransferase epsilon

Proteins:
Glycerol-3-phosphate dehydrogenase [NAD(+)], cytoplasmic (GPD1, P21695); 1-Acyl-sn-glycerol-3-phosphate acyltransferase epsilon (AGPAT5, Q9NUQ2); Phosphatidate cytidylyltransferase 2 (CDS2, O95674); CDP-diacylglycerol--glycerol-3-phosphate 3-phosphatidyltransferase, mitochondrial (PGS1, Q32NB8); Phosphatidylglycerophosphatase and protein-tyrosine phosphatase 1 (PTPMT1, Q8WUK0); Cardiolipin synthase (CRLS1, Q9UJA2); Glycerol-3-phosphate acyltransferase

Genes in the diagram:
GPAM

Metabolites:
Coenzyme A; Cytidine monophosphate; Cytidine triphosphate; Dihydroxyacetone phosphate; Glycerol 3-phosphate; Hydrogen Ion; LysoPA(8:0/0:0); NAD; NADH; Octanoyl-CoA; PA(8:0/15:0); Pentadecanoyl-CoA; PG(16:0/16:0); Phosphate; Pyrophosphate; Water

References:
PMID 16678169, PMID 21173190, PMID 22409430, PMID 18238778, PMID 16460752, PMID 24549054, PMID 7772607, PMID 14702039, PMID 17974005